Skeletal Muscle ['T1(81405)'] (ACabbia/tissueModels-distance): Glycine and Serine Metabolism
Organism: an organism or community that the file does not name
5 reactions and 4 genes.
The model file names no subsystems; reactions are grouped by the subsystem or pathway that their identifiers have in BiGG, VMH, KEGG or MetaCyc, so a group may be only a fragment of its pathway.

1. glycerate kinase (GLYCK2), EC 2.7.1.165, 2.7.1.31
   ATP(4-) + D-glycerate => 2-phosphonato-D-glycerate(3-) + ADP(3-) + H+  (cytoplasm)

2. phosphoglycerate dehydrogenase (PGCD), EC 1.1.1.95
   3-phosphonato-D-glycerate(3-) + NAD(1-) => 3-phosphonatooxypyruvate(3-) + H+ + NADH(2-)  (cytoplasm)
   Genes: HGNC:8923

3. phosphoserine transaminase (PSERT), EC 2.6.1.52
   3-phosphonatooxypyruvate(3-) + L-glutamate(1-) => 2-oxoglutarate(2-) + O-phospho-L-serine  (cytoplasm)
   Genes: HGNC:19129

4. phosphoserine phosphatase (L-serine) (PSP_L), EC 3.1.3.3
   H2O + O-phospho-L-serine => phosphate + L-serine  (cytoplasm)
   Genes: HGNC:9577

5. glycine hydroxymethyltransferase, reversible (GHMT2r), EC 2.1.2.1
   L-serine + (6S)-5,6,7,8-tetrahydrofolate(2-) <=> glycine + H2O + (6R)-5,10-methylenetetrahydrofolate(2-)  (cytoplasm)
   Genes: HGNC:10850

Genes: HGNC:10850, HGNC:8923, HGNC:19129, HGNC:9577